Cardiolipin Biosynthesis CL(a-13:0/i-24:0/a-13:0/i-17:0) (SMP0048829, PW049737)

Organism: Homo sapiens
Category: Disease

Reactions:
1. NADH + Dihydroxyacetone phosphate + Hydrogen Ion => NAD + Glycerol 3-phosphate; catalyst: Glycerol-3-phosphate dehydrogenase [NAD(+)], cytoplasmic (GPD1)
2. Anteisotridecanoyl-CoA + Glycerol 3-phosphate => Coenzyme A + LPA(a-13:0/0:0); catalyst: Glycerol-3-phosphate acyltransferase 1, mitochondrial (GPAM)
3. Isotetracosanoyl-CoA + LPA(a-13:0/0:0) => Coenzyme A + PA(a-13:0/i-24:0); catalyst: 1-acyl-sn-glycerol-3-phosphate acyltransferase epsilon (AGPAT5)
4. PA(a-13:0/i-24:0) + Cytidine triphosphate => CDP-DG(a-13:0/i-24:0) + Pyrophosphate; catalyst: Phosphatidate cytidylyltransferase 2 (CDS2); EC 2.7.7.41
5. CDP-DG(a-13:0/i-24:0) + Glycerol 3-phosphate => Cytidine monophosphate + PGP(a-13:0/i-24:0); catalyst: CDP-diacylglycerol--glycerol-3-phosphate 3-phosphatidyltransferase, mitochondrial (PGS1); EC 2.7.8.5
6. Water + PGP(a-13:0/i-24:0) => PG(a-13:0/i-24:0) + Phosphate; catalyst: Phosphatidylglycerophosphatase and protein-tyrosine phosphatase 1 (PTPMT1)
7. CDP-DG(a-13:0/i-17:0) + PG(a-13:0/i-24:0) => Cytidine monophosphate + CL(a-13:0/i-24:0/a-13:0/i-17:0); catalyst: Cardiolipin synthase (CRLS1)

Linked pathways:
Glycolysis via Dihydroxyacetone phosphate

Proteins:
Phosphatidate cytidylyltransferase 2 (CDS2, O95674); Cardiolipin synthase (CRLS1, Q9UJA2); CDP-diacylglycerol--glycerol-3-phosphate 3-phosphatidyltransferase, mitochondrial (PGS1, Q32NB8); Glycerol-3-phosphate acyltransferase 1, mitochondrial (GPAM, Q9HCL2); Glycerol-3-phosphate dehydrogenase [NAD(+)], cytoplasmic (GPD1, P21695); Phosphatidylglycerophosphatase and protein-tyrosine phosphatase 1 (PTPMT1, Q8WUK0); 1-acyl-sn-glycerol-3-phosphate acyltransferase epsilon (AGPAT5, Q9NUQ2)

Metabolites:
Anteisotridecanoyl-CoA; CDP-DG(a-13:0/i-17:0); CDP-DG(a-13:0/i-24:0); CL(a-13:0/i-24:0/a-13:0/i-17:0); Coenzyme A; Cytidine monophosphate; Cytidine triphosphate; Dihydroxyacetone phosphate; Glycerol 3-phosphate; Hydrogen Ion; Isotetracosanoyl-CoA; LPA(a-13:0/0:0); NAD; NADH; PA(a-13:0/i-24:0); PG(a-13:0/i-24:0); PGP(a-13:0/i-24:0); Phosphate; Pyrophosphate; Water

Description:
Cardiolipin (CL) is an important component of the inner mitochondrial membrane where it constitutes about 20% of the total lipid composition. It is essential for the optimal function of numerous enzymes that are involved in mitochondrial energy metabolism. (Wikipedia) Cardiolipin biosynthesis occurs mainly in the mitochondria, but there also exists an alternative synthesis route for CDP-diacylglycerol that takes place in the endoplasmic reticulum. This second route may supplement this pathway. All membrane-localized enzymes are coloured dark green in the image. First, dihydroxyacetone phosphate (or glycerone phosphate) from glycolysis is used by the cytosolic enzyme glycerol-3-phosphate dehydrogenase [NAD(+)] to synthesize sn-glycerol 3-phosphate. Second, the mitochondrial outer membrane enzyme glycerol-3-phosphate acyltransferase esterifies an acyl-group to the sn-1 position of sn-glycerol 3-phosphate to form 1-acyl-sn-glycerol 3-phosphate (lysophosphatidic acid or LPA). Third, the enzyme 1-acyl-sn-glycerol-3-phosphate acyltransferase converts LPA into phosphatidic acid (PA or 1,2-diacyl-sn-glycerol 3-phosphate) by esterifying an acyl-group to the sn-2 position of the glycerol backbone. PA is then transferred to the inner mitochondrial membrane to continue cardiolipin synthesis. Fourth, magnesium-dependent phosphatidate cytidylyltransferase catalyzes the conversion of PA into CDP-diacylglycerol. Fifth, CDP-diacylglycerol--glycerol-3-phosphate 3-phosphatidyltransferase synthesizes phosphatidylglycerophosphate (PGP). Sixth, phosphatidylglycerophosphatase and protein-tyrosine phosphatase dephosphorylates PGP to form phosphatidylglycerol (PG). Last, cardiolipin synthase catalyzes the synthesis of cardiolipin by transferring a phosphatidyl group from a second CDP-diacylglycerol to PG. It requires a divalent metal cation cofactor. Newly synthesized cardiolipins undergo remodeling, a process carried out by the enzyme tafazzin. A mutated tafazzin gene disrupts this post-synthetic remodeling and causes Barth syndrome (BTHS), an X-linked human disease (PMID: 16973164). BTHS patients seem to lack acyl specificity and consequently, many potential cardiolipin species can exist (PMID: 16226238).

References:
PMID 16678169, PMID 21173190, PMID 22409430, PMID 18238778, PMID 16460752, PMID 24549054, PMID 7772607, PMID 14702039, PMID 17974005